Reactions with no subsystem in Saccharomyces cerevisiae S288C (part 54 of 121)
Subsystem of modelSCE_PHO (edkerk/pcSecYeastSpecies), a genome-scale metabolic model of Saccharomyces cerevisiae S288C. It holds 21266 reactions and 874 genes.

11623. Mach_Ribosome_Assembly_Factors_complex_formation
   YAL005C_folding [cytoplasm] + YBR247C_folding [nucleus] + YCL031C_folding [nucleus] + YCL059C_folding [nucleus] + YCR057C_folding [nucleus] + YEL026W_folding [nucleus] + YER082C_folding [nucleus] + YER127W_folding [nucleus] + YHR148W_folding [nucleus] + YHR196W_folding [nucleus] + YIL035C_folding [cytoplasm] + YKL143W_folding [cytoplasm] + YKR060W_folding [nucleus] + YDL014W_folding [nucleus] + YDL148C_folding [nucleus] + YDL153C_folding [nucleus] + YDL213C_folding [nucleus] + YDR324C_folding [nucleus] + YDR339C_folding [nucleus] + YDR449C_folding [nucleus] + YGL120C_folding [nucleus] + YGR090W_folding [nucleus] + YGR128C_folding [nucleus] + YJL010C_folding [nucleus] + YJL069C_folding [nucleus] + YJL109C_folding [nucleus] + YJR002W_folding [nucleus] + YLL011W_folding [nucleus] + YLR129W_folding [nucleus] + YLR186W_folding [nucleus] + YLR197W_folding [nucleus] + YLR222C_folding [nucleus] + YLR409C_folding [nucleus] + YLR430W_folding [nucleus] + YML093W_folding [nucleus] + YMR093W_folding [nucleus] + YMR128W_folding [nucleus] + YMR229C_folding [nucleus] + YMR290C_folding [nucleus] + YNL075W_folding [nucleus] + YOL010W_folding [nucleus] + YOR004W_folding [mitochondrion] + YOR078W_folding [nucleus] + YOR310C_folding [nucleus] + YPL126W_folding [nucleus] + YPL217C_folding [cytoplasm] + YPR137W_folding [nucleus] + YPR144C_folding [nucleus] + YAL025C_folding [nucleus] + YBR267W_folding [cytoplasm] + YCL054W_folding [nucleus] + YCR072C_folding [nucleus] + YER002W_folding [nucleus] + YER006W_folding [nucleus] + YER126C_folding [nucleus] + YHR052W_folding [nucleus] + YHR066W_folding [nucleus] + YHR088W_folding [nucleus] + YHR170W_folding [cytoplasm] + YIR012W_folding [cytoplasm] + YIR026C_folding [nucleus] + YKL009W_folding [nucleus] + YKL082C_folding [nucleus] + YKL172W_folding [nucleus] + YKL186C_folding [nucleus] + YKR081C_folding [nucleus] + YDR087C_folding [nucleus] + YDR101C_folding [cytoplasm] + YDR312W_folding [nucleus] + YGL029W_folding [nucleus] + YGL099W_folding [cytoplasm] + YGL111W_folding [nucleus] + YGL173C_folding [cytoplasm] + YGR103W_folding [nucleus] + YGR245C_folding [nucleus] + YJL050W_folding [nucleus] + YLR002C_folding [nucleus] + YLR009W_folding [cytoplasm] + YLR074C_folding [cytoplasm] + YLR106C_folding [nucleus] + YLR175W_folding [nucleus] + YLR387C_folding [cytoplasm] + YLR449W_folding [nucleus] + YML074C_folding [nucleus] + YMR049C_folding [nucleus] + YNL002C_folding [nucleus] + YNL061W_folding [nucleus] + YNL110C_folding [cytoplasm] + YNR053C_folding [nucleus] + YOL077C_folding [nucleus] + YOR272W_folding [nucleus] + YOR294W_folding [nucleus] + YPL093W_folding [nucleus] + YPL146C_folding [nucleus] + YPL169C_folding [cytoplasm] + YPL211W_folding [cytoplasm] + YPR016C_folding [cytoplasm] + YPR143W_folding [nucleus] + YBL004W_folding [cytoplasm] + YEL055C_folding [nucleus] + YHR065C_folding [nucleus] + YHR169W_folding [nucleus] + YIL091C_folding [nucleus] + YKL078W_folding [nucleus] + YKL099C_folding [nucleus] + YDR021W_folding [nucleus] + YDR365C_folding [nucleus] + YGL019W_folding [cytoplasm] + YGL171W_folding [nucleus] + YGR081C_folding [nucleus] + YGR159C_folding [nucleus] + YGR251W_folding [nucleus] + YGR280C_folding [nucleus] + YJL033W_folding [nucleus] + YLR068W_folding [nucleus] + YLR336C_folding [nucleus] + YNL224C_folding [cytoplasm] + YNR054C_folding [nucleus] + YOR039W_folding [cytoplasm] + YOR061W_folding [cytoplasm] + YOR287C_folding [nucleus] + YPR112C_folding [nucleus] + YBR142W_folding [nucleus] + YHR085W_folding [nucleus] + YHR197W_folding [nucleus] + YKL014C_folding [nucleus] + YKL021C_folding [nucleus] + YKR024C_folding [nucleus] + YFL002C_folding [nucleus] + YFR001W_folding [nucleus] + YDL031W_folding [nucleus] + YDR060W_folding [nucleus] + YDR412W_folding [nucleus] + YDR496C_folding [nucleus] + YGL078C_folding [nucleus] + YGL246C_folding [nucleus] + YGR276C_folding [nucleus] + YJL122W_folding [cytoplasm] + YJR041C_folding [nucleus] + YLL008W_folding [nucleus] + YLL024C_folding [extracellular] + YLL034C_folding [nucleus] + YLR022C_folding [cytoplasm] + YLR059C_folding [mitochondrion] + YLR221C_folding [nucleus] + YLR276C_folding [nucleus] + YLR397C_folding [cytoplasm] + YMR285C_folding [cytoplasm] + YNL112W_folding [cytoplasm] + YNL163C_folding [cytoplasm] + YNL182C_folding [nucleus] + YNL227C_folding [nucleus] + YNR038W_folding [nucleus] + YOL041C_folding [nucleus] + YOL144W_folding [nucleus] + YOR048C_folding [nucleus] + YOR206W_folding [nucleus] + YPL012W_folding [cytoplasm] + YPL043W_folding [nucleus] => Mach_Ribosome_Assembly_Factors_complex [cytoplasm]

11624. YAL025C Misfolding
   YAL025C_folding => YAL025C_misfolding  (nucleus)

11625. YAL025C Misfolding
   YAL025C_misfolding => YAL025C_subunit  (nucleus)

11626. YBR142W folding into n
   YBR142W_peptide => YBR142W_folding  (nucleus)

11627. YBR142W Misfolding
   YBR142W_folding => YBR142W_misfolding  (nucleus)

11628. YBR142W Misfolding
   YBR142W_misfolding => YBR142W_subunit  (nucleus)

11629. YBR247C folding into n
   YBR247C_peptide => YBR247C_folding  (nucleus)

11630. YBR247C Misfolding
   YBR247C_folding => YBR247C_misfolding  (nucleus)

11631. YBR247C Misfolding
   YBR247C_misfolding => YBR247C_subunit  (nucleus)

11632. YCL031C folding into n
   YCL031C_peptide => YCL031C_folding  (nucleus)

11633. YCL031C Misfolding
   YCL031C_folding => YCL031C_misfolding  (nucleus)

11634. YCL031C Misfolding
   YCL031C_misfolding => YCL031C_subunit  (nucleus)

11635. YCL054W folding into n
   YCL054W_peptide => YCL054W_folding  (nucleus)

11636. YCL054W Misfolding
   YCL054W_folding => YCL054W_misfolding  (nucleus)

11637. YCL054W Misfolding
   YCL054W_misfolding => YCL054W_subunit  (nucleus)

11638. YCL059C folding into n
   YCL059C_peptide => YCL059C_folding  (nucleus)

11639. YCL059C Misfolding
   YCL059C_folding => YCL059C_misfolding  (nucleus)

11640. YCL059C Misfolding
   YCL059C_misfolding => YCL059C_subunit  (nucleus)

11641. YCR057C folding into n
   YCR057C_peptide => YCR057C_folding  (nucleus)

11642. YCR057C Misfolding
   YCR057C_folding => YCR057C_misfolding  (nucleus)

11643. YCR057C Misfolding
   YCR057C_misfolding => YCR057C_subunit  (nucleus)

11644. YCR072C folding into n
   YCR072C_peptide => YCR072C_folding  (nucleus)

11645. YCR072C Misfolding
   YCR072C_folding => YCR072C_misfolding  (nucleus)

11646. YCR072C Misfolding
   YCR072C_misfolding => YCR072C_subunit  (nucleus)

11647. YDL014W folding into n
   YDL014W_peptide => YDL014W_folding  (nucleus)

11648. YDL014W Misfolding
   YDL014W_folding => YDL014W_misfolding  (nucleus)

11649. YDL014W Misfolding
   YDL014W_misfolding => YDL014W_subunit  (nucleus)

11650. YDL031W folding into n
   YDL031W_peptide => YDL031W_folding  (nucleus)

11651. YDL031W Misfolding
   YDL031W_folding => YDL031W_misfolding  (nucleus)

11652. YDL031W Misfolding
   YDL031W_misfolding => YDL031W_subunit  (nucleus)

11653. YDL148C folding into n
   YDL148C_peptide => YDL148C_folding  (nucleus)

11654. YDL148C Misfolding
   YDL148C_folding => YDL148C_misfolding  (nucleus)

11655. YDL148C Misfolding
   YDL148C_misfolding => YDL148C_subunit  (nucleus)

11656. YDL153C folding into n
   YDL153C_peptide => YDL153C_folding  (nucleus)

11657. YDL153C Misfolding
   YDL153C_folding => YDL153C_misfolding  (nucleus)

11658. YDL153C Misfolding
   YDL153C_misfolding => YDL153C_subunit  (nucleus)

11659. YDL213C folding into n
   YDL213C_peptide => YDL213C_folding  (nucleus)

11660. YDL213C Misfolding
   YDL213C_folding => YDL213C_misfolding  (nucleus)

11661. YDL213C Misfolding
   YDL213C_misfolding => YDL213C_subunit  (nucleus)

11662. YDR021W folding into n
   YDR021W_peptide => YDR021W_folding  (nucleus)

11663. YDR021W Misfolding
   YDR021W_folding => YDR021W_misfolding  (nucleus)

11664. YDR021W Misfolding
   YDR021W_misfolding => YDR021W_subunit  (nucleus)

11665. YDR060W folding into n
   YDR060W_peptide => YDR060W_folding  (nucleus)

11666. YDR060W Misfolding
   YDR060W_folding => YDR060W_misfolding  (nucleus)

11667. YDR060W Misfolding
   YDR060W_misfolding => YDR060W_subunit  (nucleus)

11668. YDR087C folding into n
   YDR087C_peptide => YDR087C_folding  (nucleus)

11669. YDR087C Misfolding
   YDR087C_folding => YDR087C_misfolding  (nucleus)

11670. YDR087C Misfolding
   YDR087C_misfolding => YDR087C_subunit  (nucleus)

11671. YDR312W folding into n
   YDR312W_peptide => YDR312W_folding  (nucleus)

11672. YDR312W Misfolding
   YDR312W_folding => YDR312W_misfolding  (nucleus)

11673. YDR312W Misfolding
   YDR312W_misfolding => YDR312W_subunit  (nucleus)

11674. YDR324C folding into n
   YDR324C_peptide => YDR324C_folding  (nucleus)

11675. YDR324C Misfolding
   YDR324C_folding => YDR324C_misfolding  (nucleus)

11676. YDR324C Misfolding
   YDR324C_misfolding => YDR324C_subunit  (nucleus)

11677. YDR339C folding into n
   YDR339C_peptide => YDR339C_folding  (nucleus)

11678. YDR339C Misfolding
   YDR339C_folding => YDR339C_misfolding  (nucleus)

11679. YDR339C Misfolding
   YDR339C_misfolding => YDR339C_subunit  (nucleus)

11680. YDR365C folding into n
   YDR365C_peptide => YDR365C_folding  (nucleus)

11681. YDR365C Misfolding
   YDR365C_folding => YDR365C_misfolding  (nucleus)

11682. YDR365C Misfolding
   YDR365C_misfolding => YDR365C_subunit  (nucleus)

11683. YDR412W folding into n
   YDR412W_peptide => YDR412W_folding  (nucleus)

11684. YDR412W Misfolding
   YDR412W_folding => YDR412W_misfolding  (nucleus)

11685. YDR412W Misfolding
   YDR412W_misfolding => YDR412W_subunit  (nucleus)

11686. YDR449C folding into n
   YDR449C_peptide => YDR449C_folding  (nucleus)

11687. YDR449C Misfolding
   YDR449C_folding => YDR449C_misfolding  (nucleus)

11688. YDR449C Misfolding
   YDR449C_misfolding => YDR449C_subunit  (nucleus)

11689. YDR496C folding into n
   YDR496C_peptide => YDR496C_folding  (nucleus)

11690. YDR496C Misfolding
   YDR496C_folding => YDR496C_misfolding  (nucleus)

11691. YDR496C Misfolding
   YDR496C_misfolding => YDR496C_subunit  (nucleus)

11692. YEL026W folding into n
   YEL026W_peptide => YEL026W_folding  (nucleus)

11693. YEL026W Misfolding
   YEL026W_folding => YEL026W_misfolding  (nucleus)

11694. YEL026W Misfolding
   YEL026W_misfolding => YEL026W_subunit  (nucleus)

11695. YEL055C folding into n
   YEL055C_peptide => YEL055C_folding  (nucleus)

11696. YEL055C Misfolding
   YEL055C_folding => YEL055C_misfolding  (nucleus)

11697. YEL055C Misfolding
   YEL055C_misfolding => YEL055C_subunit  (nucleus)

11698. YER002W folding into n
   YER002W_peptide => YER002W_folding  (nucleus)

11699. YER002W Misfolding
   YER002W_folding => YER002W_misfolding  (nucleus)

11700. YER002W Misfolding
   YER002W_misfolding => YER002W_subunit  (nucleus)

11701. YER006W folding into n
   YER006W_peptide => YER006W_folding  (nucleus)

11702. YER006W Misfolding
   YER006W_folding => YER006W_misfolding  (nucleus)

11703. YER006W Misfolding
   YER006W_misfolding => YER006W_subunit  (nucleus)

11704. YER082C folding into n
   YER082C_peptide => YER082C_folding  (nucleus)

11705. YER082C Misfolding
   YER082C_folding => YER082C_misfolding  (nucleus)

11706. YER082C Misfolding
   YER082C_misfolding => YER082C_subunit  (nucleus)

11707. YER126C folding into n
   YER126C_peptide => YER126C_folding  (nucleus)

11708. YER126C Misfolding
   YER126C_folding => YER126C_misfolding  (nucleus)

11709. YER126C Misfolding
   YER126C_misfolding => YER126C_subunit  (nucleus)

11710. YER127W folding into n
   YER127W_peptide => YER127W_folding  (nucleus)

11711. YER127W Misfolding
   YER127W_folding => YER127W_misfolding  (nucleus)

11712. YER127W Misfolding
   YER127W_misfolding => YER127W_subunit  (nucleus)

11713. YFL002C folding into n
   YFL002C_peptide => YFL002C_folding  (nucleus)

11714. YFL002C Misfolding
   YFL002C_folding => YFL002C_misfolding  (nucleus)

11715. YFL002C Misfolding
   YFL002C_misfolding => YFL002C_subunit  (nucleus)

11716. YFR001W folding into n
   YFR001W_peptide => YFR001W_folding  (nucleus)

11717. YFR001W Misfolding
   YFR001W_folding => YFR001W_misfolding  (nucleus)

11718. YFR001W Misfolding
   YFR001W_misfolding => YFR001W_subunit  (nucleus)

11719. YGL029W folding into n
   YGL029W_peptide => YGL029W_folding  (nucleus)

11720. YGL029W Misfolding
   YGL029W_folding => YGL029W_misfolding  (nucleus)

11721. YGL029W Misfolding
   YGL029W_misfolding => YGL029W_subunit  (nucleus)

11722. YGL078C folding into n
   YGL078C_peptide => YGL078C_folding  (nucleus)

11723. YGL078C Misfolding
   YGL078C_folding => YGL078C_misfolding  (nucleus)

11724. YGL078C Misfolding
   YGL078C_misfolding => YGL078C_subunit  (nucleus)

11725. YGL111W folding into n
   YGL111W_peptide => YGL111W_folding  (nucleus)

11726. YGL111W Misfolding
   YGL111W_folding => YGL111W_misfolding  (nucleus)

11727. YGL111W Misfolding
   YGL111W_misfolding => YGL111W_subunit  (nucleus)

11728. YGL120C folding into n
   YGL120C_peptide => YGL120C_folding  (nucleus)

11729. YGL120C Misfolding
   YGL120C_folding => YGL120C_misfolding  (nucleus)

11730. YGL120C Misfolding
   YGL120C_misfolding => YGL120C_subunit  (nucleus)

11731. YGL171W folding into n
   YGL171W_peptide => YGL171W_folding  (nucleus)

11732. YGL171W Misfolding
   YGL171W_folding => YGL171W_misfolding  (nucleus)

11733. YGL171W Misfolding
   YGL171W_misfolding => YGL171W_subunit  (nucleus)

11734. YGL246C folding into n
   YGL246C_peptide => YGL246C_folding  (nucleus)

11735. YGL246C Misfolding
   YGL246C_folding => YGL246C_misfolding  (nucleus)

11736. YGL246C Misfolding
   YGL246C_misfolding => YGL246C_subunit  (nucleus)

11737. YGR081C folding into n
   YGR081C_peptide => YGR081C_folding  (nucleus)

11738. YGR081C Misfolding
   YGR081C_folding => YGR081C_misfolding  (nucleus)

11739. YGR081C Misfolding
   YGR081C_misfolding => YGR081C_subunit  (nucleus)

11740. YGR090W folding into n
   YGR090W_peptide => YGR090W_folding  (nucleus)

11741. YGR090W Misfolding
   YGR090W_folding => YGR090W_misfolding  (nucleus)

11742. YGR090W Misfolding
   YGR090W_misfolding => YGR090W_subunit  (nucleus)

11743. YGR103W folding into n
   YGR103W_peptide => YGR103W_folding  (nucleus)

11744. YGR103W Misfolding
   YGR103W_folding => YGR103W_misfolding  (nucleus)

11745. YGR103W Misfolding
   YGR103W_misfolding => YGR103W_subunit  (nucleus)

11746. YGR128C folding into n
   YGR128C_peptide => YGR128C_folding  (nucleus)

11747. YGR128C Misfolding
   YGR128C_folding => YGR128C_misfolding  (nucleus)

11748. YGR128C Misfolding
   YGR128C_misfolding => YGR128C_subunit  (nucleus)

11749. YGR159C folding into n
   YGR159C_peptide => YGR159C_folding  (nucleus)

11750. YGR159C Misfolding
   YGR159C_folding => YGR159C_misfolding  (nucleus)

11751. YGR159C Misfolding
   YGR159C_misfolding => YGR159C_subunit  (nucleus)

11752. YGR245C folding into n
   YGR245C_peptide => YGR245C_folding  (nucleus)

11753. YGR245C Misfolding
   YGR245C_folding => YGR245C_misfolding  (nucleus)

11754. YGR245C Misfolding
   YGR245C_misfolding => YGR245C_subunit  (nucleus)

11755. YGR251W folding into n
   YGR251W_peptide => YGR251W_folding  (nucleus)

11756. YGR251W Misfolding
   YGR251W_folding => YGR251W_misfolding  (nucleus)

11757. YGR251W Misfolding
   YGR251W_misfolding => YGR251W_subunit  (nucleus)

11758. YGR276C folding into n
   YGR276C_peptide => YGR276C_folding  (nucleus)

11759. YGR276C Misfolding
   YGR276C_folding => YGR276C_misfolding  (nucleus)

11760. YGR276C Misfolding
   YGR276C_misfolding => YGR276C_subunit  (nucleus)

11761. YGR280C folding into n
   YGR280C_peptide => YGR280C_folding  (nucleus)

11762. YGR280C Misfolding
   YGR280C_folding => YGR280C_misfolding  (nucleus)

11763. YGR280C Misfolding
   YGR280C_misfolding => YGR280C_subunit  (nucleus)

11764. YHR052W folding into n
   YHR052W_peptide => YHR052W_folding  (nucleus)

11765. YHR052W Misfolding
   YHR052W_folding => YHR052W_misfolding  (nucleus)

11766. YHR052W Misfolding
   YHR052W_misfolding => YHR052W_subunit  (nucleus)

11767. YHR065C folding into n
   YHR065C_peptide => YHR065C_folding  (nucleus)

11768. YHR065C Misfolding
   YHR065C_folding => YHR065C_misfolding  (nucleus)

11769. YHR065C Misfolding
   YHR065C_misfolding => YHR065C_subunit  (nucleus)

11770. YHR066W folding into n
   YHR066W_peptide => YHR066W_folding  (nucleus)

11771. YHR066W Misfolding
   YHR066W_folding => YHR066W_misfolding  (nucleus)

11772. YHR066W Misfolding
   YHR066W_misfolding => YHR066W_subunit  (nucleus)

11773. YHR085W folding into n
   YHR085W_peptide => YHR085W_folding  (nucleus)

11774. YHR085W Misfolding
   YHR085W_folding => YHR085W_misfolding  (nucleus)

11775. YHR085W Misfolding
   YHR085W_misfolding => YHR085W_subunit  (nucleus)

11776. YHR088W folding into n
   YHR088W_peptide => YHR088W_folding  (nucleus)

11777. YHR088W Misfolding
   YHR088W_folding => YHR088W_misfolding  (nucleus)

11778. YHR088W Misfolding
   YHR088W_misfolding => YHR088W_subunit  (nucleus)

11779. YHR148W folding into n
   YHR148W_peptide => YHR148W_folding  (nucleus)

11780. YHR148W Misfolding
   YHR148W_folding => YHR148W_misfolding  (nucleus)

11781. YHR148W Misfolding
   YHR148W_misfolding => YHR148W_subunit  (nucleus)

11782. YHR169W folding into n
   YHR169W_peptide => YHR169W_folding  (nucleus)

11783. YHR169W Misfolding
   YHR169W_folding => YHR169W_misfolding  (nucleus)

11784. YHR169W Misfolding
   YHR169W_misfolding => YHR169W_subunit  (nucleus)

11785. YHR196W folding into n
   YHR196W_peptide => YHR196W_folding  (nucleus)

11786. YHR196W Misfolding
   YHR196W_folding => YHR196W_misfolding  (nucleus)

11787. YHR196W Misfolding
   YHR196W_misfolding => YHR196W_subunit  (nucleus)

11788. YHR197W folding into n
   YHR197W_peptide => YHR197W_folding  (nucleus)

11789. YHR197W Misfolding
   YHR197W_folding => YHR197W_misfolding  (nucleus)

11790. YHR197W Misfolding
   YHR197W_misfolding => YHR197W_subunit  (nucleus)

11791. YIL091C folding into n
   YIL091C_peptide => YIL091C_folding  (nucleus)

11792. YIL091C Misfolding
   YIL091C_folding => YIL091C_misfolding  (nucleus)

11793. YIL091C Misfolding
   YIL091C_misfolding => YIL091C_subunit  (nucleus)

11794. YIL148W folding into n
   YIL148W_peptide => YIL148W_folding  (nucleus)

11795. Mach_Ribosome_complex_formation
   YGR214W_folding [cytoplasm] + YLR048W_folding [cytoplasm] + YLR441C_folding [cytoplasm] + YML063W_folding [cytoplasm] + YGL123W_folding [cytoplasm] + YNL178W_folding [cytoplasm] + YJR145C_folding [cytoplasm] + YHR203C_folding [cytoplasm] + YJR123W_folding [cytoplasm] + YPL090C_folding [cytoplasm] + YBR181C_folding [cytoplasm] + YOR096W_folding [cytoplasm] + YNL096C_folding [cytoplasm] + YBL072C_folding [cytoplasm] + YER102W_folding [cytoplasm] + YPL081W_folding [cytoplasm] + YBR189W_folding [cytoplasm] + YOR293W_folding [cytoplasm] + YMR230W_folding [cytoplasm] + YDR025W_folding [cytoplasm] + YBR048W_folding [cytoplasm] + YOR369C_folding [cytoplasm] + YDR064W_folding [cytoplasm] + YCR031C_folding [cytoplasm] + YJL191W_folding [cytoplasm] + YOL040C_folding [cytoplasm] + YMR143W_folding [cytoplasm] + YDL083C_folding [cytoplasm] + YML024W_folding [cytoplasm] + YDR447C_folding [cytoplasm] + YDR450W_folding [cytoplasm] + YML026C_folding [cytoplasm] + YOL121C_folding [cytoplasm] + YNL302C_folding [cytoplasm] + YHL015W_folding [cytoplasm] + YKR057W_folding [cytoplasm] + YJL136C_folding [cytoplasm] + YJL190C_folding [cytoplasm] + YLR367W_folding [cytoplasm] + YGR118W_folding [cytoplasm] + YPR132W_folding [cytoplasm] + YER074W_folding [cytoplasm] + YIL069C_folding [cytoplasm] + YGR027C_folding [cytoplasm] + YLR333C_folding [cytoplasm] + YGL189C_folding [cytoplasm] + YER131W_folding [cytoplasm] + YKL156W_folding [cytoplasm] + YHR021C_folding [cytoplasm] + YLR264W_folding [cytoplasm] + YLR388W_folding [cytoplasm] + YDL061C_folding [cytoplasm] + YLR287C_A_folding [cytoplasm] + YOR182C_folding [cytoplasm] + YLR167W_folding [nucleus] + YMR116C_folding [cytoplasm] + YPL220W_folding [cytoplasm] + YGL135W_folding [cytoplasm] + YFR031C_A_folding [cytoplasm] + YIL018W_folding [cytoplasm] + YOR063W_folding [cytoplasm] + YBR031W_folding [cytoplasm] + YDR012W_folding [cytoplasm] + YPL131W_folding [cytoplasm] + YML073C_folding [cytoplasm] + YLR448W_folding [cytoplasm] + YGL076C_folding [cytoplasm] + YPL198W_folding [cytoplasm] + YHL033C_folding [cytoplasm] + YLL045C_folding [cytoplasm] + YGL147C_folding [cytoplasm] + YLR075W_folding [cytoplasm] + YPR102C_folding [cytoplasm] + YGR085C_folding [cytoplasm] + YEL054C_folding [cytoplasm] + YDR418W_folding [cytoplasm] + YDL082W_folding [cytoplasm] + YMR142C_folding [cytoplasm] + YKL006W_folding [cytoplasm] + YHL001W_folding [cytoplasm] + YLR029C_folding [cytoplasm] + YMR121C_folding [cytoplasm] + YIL133C_folding [cytoplasm] + YNL069C_folding [cytoplasm] + YKL180W_folding [cytoplasm] + YJL177W_folding [cytoplasm] + YOL120C_folding [cytoplasm] + YNL301C_folding [cytoplasm] + YBR084C_A_folding [cytoplasm] + YBL027W_folding [cytoplasm] + YBR191W_folding [cytoplasm] + YPL079W_folding [cytoplasm] + YLR061W_folding [cytoplasm] + YFL034C_A_folding [cytoplasm] + YBL087C_folding [cytoplasm] + YER117W_folding [cytoplasm] + YGL031C_folding [cytoplasm] + YGR148C_folding [cytoplasm] + YOL127W_folding [cytoplasm] + YLR344W_folding [cytoplasm] + YGR034W_folding [cytoplasm] + YHR010W_folding [cytoplasm] + YDR471W_folding [cytoplasm] + YGL103W_folding [cytoplasm] + YFR032C_A_folding [cytoplasm] + YGL030W_folding [cytoplasm] + YDL075W_folding [cytoplasm] + YLR406C_folding [cytoplasm] + YBL092W_folding [cytoplasm] + YPL143W_folding [cytoplasm] + YOR234C_folding [cytoplasm] + YER056C_A_folding [cytoplasm] + YIL052C_folding [cytoplasm] + YDL191W_folding [cytoplasm] + YDL136W_folding [cytoplasm] + YMR194W_folding [cytoplasm] + YPL249C_A_folding [cytoplasm] + YLR185W_folding [cytoplasm] + YDR500C_folding [cytoplasm] + YLR325C_folding [cytoplasm] + YJL189W_folding [cytoplasm] + YIL148W_folding [nucleus] + YKR094C_folding [nucleus] + YDL184C_folding [cytoplasm] + YDL133C_A_folding [cytoplasm] + YNL162W_folding [cytoplasm] + YHR141C_folding [cytoplasm] + YPR043W_folding [cytoplasm] + YJR094W_A_folding [cytoplasm] + YLR340W_folding [cytoplasm] + YDL081C_folding [cytoplasm] + YOL039W_folding [cytoplasm] + YDR382W_folding [cytoplasm] + YOR267C_folding [cytoplasm] + YNL067W_folding [cytoplasm] + YMR242C_folding [cytoplasm] + YOR312C_folding [cytoplasm] + YDL130W_folding [cytoplasm] => Mach_Ribosome_complex [cytoplasm]

11796. YIL148W Misfolding
   YIL148W_folding => YIL148W_misfolding  (nucleus)

11797. YIL148W Misfolding
   YIL148W_misfolding => YIL148W_subunit  (nucleus)

11798. YIR026C folding into n
   YIR026C_peptide => YIR026C_folding  (nucleus)

11799. YIR026C Misfolding
   YIR026C_folding => YIR026C_misfolding  (nucleus)

11800. YIR026C Misfolding
   YIR026C_misfolding => YIR026C_subunit  (nucleus)

11801. YJL010C folding into n
   YJL010C_peptide => YJL010C_folding  (nucleus)

11802. YJL010C Misfolding
   YJL010C_folding => YJL010C_misfolding  (nucleus)

11803. YJL010C Misfolding
   YJL010C_misfolding => YJL010C_subunit  (nucleus)

11804. YJL033W folding into n
   YJL033W_peptide => YJL033W_folding  (nucleus)

11805. YJL033W Misfolding
   YJL033W_folding => YJL033W_misfolding  (nucleus)

11806. YJL033W Misfolding
   YJL033W_misfolding => YJL033W_subunit  (nucleus)

11807. YJL050W folding into n
   YJL050W_peptide => YJL050W_folding  (nucleus)

11808. YJL050W Misfolding
   YJL050W_folding => YJL050W_misfolding  (nucleus)

11809. YJL050W Misfolding
   YJL050W_misfolding => YJL050W_subunit  (nucleus)

11810. YJL069C folding into n
   YJL069C_peptide => YJL069C_folding  (nucleus)

11811. YJL069C Misfolding
   YJL069C_folding => YJL069C_misfolding  (nucleus)

11812. YJL069C Misfolding
   YJL069C_misfolding => YJL069C_subunit  (nucleus)

11813. YJL109C folding into n
   YJL109C_peptide => YJL109C_folding  (nucleus)

11814. YJL109C Misfolding
   YJL109C_folding => YJL109C_misfolding  (nucleus)

11815. YJL109C Misfolding
   YJL109C_misfolding => YJL109C_subunit  (nucleus)

11816. YJR002W folding into n
   YJR002W_peptide => YJR002W_folding  (nucleus)

11817. YJR002W Misfolding
   YJR002W_folding => YJR002W_misfolding  (nucleus)

11818. YJR002W Misfolding
   YJR002W_misfolding => YJR002W_subunit  (nucleus)

11819. YJR041C folding into n
   YJR041C_peptide => YJR041C_folding  (nucleus)

11820. YJR041C Misfolding
   YJR041C_folding => YJR041C_misfolding  (nucleus)

11821. YJR041C Misfolding
   YJR041C_misfolding => YJR041C_subunit  (nucleus)

11822. YKL009W folding into n
   YKL009W_peptide => YKL009W_folding  (nucleus)

11823. YKL009W Misfolding
   YKL009W_folding => YKL009W_misfolding  (nucleus)

11824. YKL009W Misfolding
   YKL009W_misfolding => YKL009W_subunit  (nucleus)

11825. YKL010C folding into n
   YKL010C_peptide => YKL010C_folding  (nucleus)

11826. YKL010C Misfolding
   YKL010C_folding => YKL010C_misfolding  (nucleus)

11827. YKL010C Misfolding
   YKL010C_misfolding => YKL010C_subunit  (nucleus)

11828. YKL014C folding into n
   YKL014C_peptide => YKL014C_folding  (nucleus)

11829. YKL014C Misfolding
   YKL014C_folding => YKL014C_misfolding  (nucleus)

11830. YKL014C Misfolding
   YKL014C_misfolding => YKL014C_subunit  (nucleus)

11831. YKL021C folding into n
   YKL021C_peptide => YKL021C_folding  (nucleus)

11832. YKL021C Misfolding
   YKL021C_folding => YKL021C_misfolding  (nucleus)

11833. YKL021C Misfolding
   YKL021C_misfolding => YKL021C_subunit  (nucleus)

11834. YKL078W folding into n
   YKL078W_peptide => YKL078W_folding  (nucleus)

11835. YKL078W Misfolding
   YKL078W_folding => YKL078W_misfolding  (nucleus)

11836. YKL078W Misfolding
   YKL078W_misfolding => YKL078W_subunit  (nucleus)

11837. YKL082C folding into n
   YKL082C_peptide => YKL082C_folding  (nucleus)

11838. YKL082C Misfolding
   YKL082C_folding => YKL082C_misfolding  (nucleus)

11839. YKL082C Misfolding
   YKL082C_misfolding => YKL082C_subunit  (nucleus)

11840. YKL099C folding into n
   YKL099C_peptide => YKL099C_folding  (nucleus)

11841. YKL099C Misfolding
   YKL099C_folding => YKL099C_misfolding  (nucleus)

11842. YKL099C Misfolding
   YKL099C_misfolding => YKL099C_subunit  (nucleus)

11843. YKL172W folding into n
   YKL172W_peptide => YKL172W_folding  (nucleus)

11844. YKL172W Misfolding
   YKL172W_folding => YKL172W_misfolding  (nucleus)

11845. YKL172W Misfolding
   YKL172W_misfolding => YKL172W_subunit  (nucleus)

11846. YKL186C folding into n
   YKL186C_peptide => YKL186C_folding  (nucleus)

11847. YKL186C Misfolding
   YKL186C_folding => YKL186C_misfolding  (nucleus)

11848. YKL186C Misfolding
   YKL186C_misfolding => YKL186C_subunit  (nucleus)

11849. YKR024C folding into n
   YKR024C_peptide => YKR024C_folding  (nucleus)

11850. YKR024C Misfolding
   YKR024C_folding => YKR024C_misfolding  (nucleus)

11851. YKR024C Misfolding
   YKR024C_misfolding => YKR024C_subunit  (nucleus)

11852. YKR060W folding into n
   YKR060W_peptide => YKR060W_folding  (nucleus)

11853. YKR060W Misfolding
   YKR060W_folding => YKR060W_misfolding  (nucleus)

11854. YKR060W Misfolding
   YKR060W_misfolding => YKR060W_subunit  (nucleus)

11855. YKR081C folding into n
   YKR081C_peptide => YKR081C_folding  (nucleus)

11856. YKR081C Misfolding
   YKR081C_folding => YKR081C_misfolding  (nucleus)

11857. YKR081C Misfolding
   YKR081C_misfolding => YKR081C_subunit  (nucleus)

11858. YKR094C folding into n
   YKR094C_peptide => YKR094C_folding  (nucleus)

11859. YKR094C Misfolding
   YKR094C_folding => YKR094C_misfolding  (nucleus)

11860. YKR094C Misfolding
   YKR094C_misfolding => YKR094C_subunit  (nucleus)

11861. YLL008W folding into n
   YLL008W_peptide => YLL008W_folding  (nucleus)

11862. YLL008W Misfolding
   YLL008W_folding => YLL008W_misfolding  (nucleus)

11863. YLL008W Misfolding
   YLL008W_misfolding => YLL008W_subunit  (nucleus)

11864. YLL011W folding into n
   YLL011W_peptide => YLL011W_folding  (nucleus)

11865. YLL011W Misfolding
   YLL011W_folding => YLL011W_misfolding  (nucleus)

11866. YLL011W Misfolding
   YLL011W_misfolding => YLL011W_subunit  (nucleus)

11867. YLL024C ERAD misfold sec Kar2p complex
   16 H2O + 16 ATP + YLL024C => 16 H+ + 16 phosphate + 16 ADP + YLL024C_misf  (endoplasmic reticulum)

11868. YLL024C_ERAD2B
   YLL024C_misf => YLL024C_misf_G1  (endoplasmic reticulum)

11869. YLL024C_ER no real function3
   YLL024C_misf_G1 => YLL024C_misf_G2  (endoplasmic reticulum)

11870. YLL024C_ER no real function4
   YLL024C_misf_G2 => YLL024C_misf_G3  (endoplasmic reticulum)

11871. YLL024C_GPImisfoldII
   YLL024C_misf_G3 => YLL024C_misf_G4  (endoplasmic reticulum)

11872. YLL024C_Survaliancecplx formation of misfoled protein_Yos9p_Hrd3p_Hrd1p_Usa1p_Der1p
   YLL024C_misf_G4 => YLL024C_misf_G5  (endoplasmic reticulum)

11873. YLL024C_cycle_accumulation
   YLL024C_misf => YLL024C_misf2  (endoplasmic reticulum)

11874. YLL024C cycle accumulation sec acc kar2p complex
   160 H2O + 160 ATP + YLL024C_misf2 => 160 H+ + 160 phosphate + 160 ADP + YLL024C_misfolding_acc  (endoplasmic reticulum)

11875. YLL024C ERAD sec Dsk2p Rad23p Uba1p complex
   YLL024C_misf_G6 => YLL024C_misfolding  (cytoplasm)

11876. YLL024C_degradation_misfolding_c
   YLL024C_misfolding => YLL024C_subunit  (cytoplasm)

11877. r_YLL024C_subunit_degradation
   830 H2O + 830 ATP + YLL024C_subunit => 830 H+ + 830 phosphate + 53 L-glutamate + 9 L-methionine + 59 L-alanine + 24 L-glutamine + 830 ADP + 48 L-aspartate + 49 L-glycine + 26 L-arginine + 32 L-asparagine + 39 L-serine + 3 L-cysteine + 5 L-histidine + 38 L-isoleucine + 28 L-proline + 45 L-threonine + L-tryptophan + 10 L-tyrosine + 48 L-leucine + 52 L-lysine + 28 L-phenylalanine + 43 L-valine  (cytoplasm)

11878. YLL024C_s_COPII_normal_ERGL1A_sec_Sec12p_Sar1p_Sec23p_Sec24p_Erv29p_Bet1p_Bos1p_complex Pre budding complex forming for soluble proteins
   H2O + GTP + YLL024C => H+ + phosphate + GDP + YLL024C_COP_coated  (endoplasmic reticulum)

11879. YLL024C Mature
   YLL024C => YLL024C_mature  (Golgi)

11880. YLL034C folding into n
   YLL034C_peptide => YLL034C_folding  (nucleus)

11881. YLL034C Misfolding
   YLL034C_folding => YLL034C_misfolding  (nucleus)

11882. YLL034C Misfolding
   YLL034C_misfolding => YLL034C_subunit  (nucleus)

11883. YLR002C folding into n
   YLR002C_peptide => YLR002C_folding  (nucleus)

11884. YLR002C Misfolding
   YLR002C_folding => YLR002C_misfolding  (nucleus)

11885. YLR002C Misfolding
   YLR002C_misfolding => YLR002C_subunit  (nucleus)

11886. YLR059C folding into m
   YLR059C_peptide => YLR059C_folding  (mitochondrion)

11887. YLR059C Misfolding
   YLR059C_folding => YLR059C_misfolding  (mitochondrion)

11888. YLR059C Misfolding
   YLR059C_misfolding => YLR059C_subunit  (mitochondrion)

11889. YLR068W folding into n
   YLR068W_peptide => YLR068W_folding  (nucleus)

11890. YLR068W Misfolding
   YLR068W_folding => YLR068W_misfolding  (nucleus)

11891. YLR068W Misfolding
   YLR068W_misfolding => YLR068W_subunit  (nucleus)

11892. YLR106C folding into n
   YLR106C_peptide => YLR106C_folding  (nucleus)

11893. YLR106C Misfolding
   YLR106C_folding => YLR106C_misfolding  (nucleus)

11894. YLR106C Misfolding
   YLR106C_misfolding => YLR106C_subunit  (nucleus)

11895. YLR129W folding into n
   YLR129W_peptide => YLR129W_folding  (nucleus)

11896. YLR129W Misfolding
   YLR129W_folding => YLR129W_misfolding  (nucleus)

11897. YLR129W Misfolding
   YLR129W_misfolding => YLR129W_subunit  (nucleus)

11898. YLR167W folding into n
   YLR167W_peptide => YLR167W_folding  (nucleus)

11899. YLR167W Misfolding
   YLR167W_folding => YLR167W_misfolding  (nucleus)

11900. YLR167W Misfolding
   YLR167W_misfolding => YLR167W_subunit  (nucleus)

11901. YLR175W folding into n
   YLR175W_peptide => YLR175W_folding  (nucleus)

11902. YLR175W Misfolding
   YLR175W_folding => YLR175W_misfolding  (nucleus)

11903. YLR175W Misfolding
   YLR175W_misfolding => YLR175W_subunit  (nucleus)

11904. YLR186W folding into n
   YLR186W_peptide => YLR186W_folding  (nucleus)

11905. YLR186W Misfolding
   YLR186W_folding => YLR186W_misfolding  (nucleus)

11906. YLR186W Misfolding
   YLR186W_misfolding => YLR186W_subunit  (nucleus)

11907. YLR197W folding into n
   YLR197W_peptide => YLR197W_folding  (nucleus)

11908. YLR197W Misfolding
   YLR197W_folding => YLR197W_misfolding  (nucleus)

11909. YLR197W Misfolding
   YLR197W_misfolding => YLR197W_subunit  (nucleus)

11910. YLR221C folding into n
   YLR221C_peptide => YLR221C_folding  (nucleus)

11911. YLR221C Misfolding
   YLR221C_folding => YLR221C_misfolding  (nucleus)

11912. YLR221C Misfolding
   YLR221C_misfolding => YLR221C_subunit  (nucleus)

11913. YLR222C folding into n
   YLR222C_peptide => YLR222C_folding  (nucleus)

11914. YLR222C Misfolding
   YLR222C_folding => YLR222C_misfolding  (nucleus)

11915. YLR222C Misfolding
   YLR222C_misfolding => YLR222C_subunit  (nucleus)

11916. YLR276C folding into n
   YLR276C_peptide => YLR276C_folding  (nucleus)

11917. YLR276C Misfolding
   YLR276C_folding => YLR276C_misfolding  (nucleus)

11918. YLR276C Misfolding
   YLR276C_misfolding => YLR276C_subunit  (nucleus)

11919. YLR336C folding into n
   YLR336C_peptide => YLR336C_folding  (nucleus)

11920. YLR336C Misfolding
   YLR336C_folding => YLR336C_misfolding  (nucleus)

11921. YLR336C Misfolding
   YLR336C_misfolding => YLR336C_subunit  (nucleus)

11922. YLR409C folding into n
   YLR409C_peptide => YLR409C_folding  (nucleus)

11923. YLR409C Misfolding
   YLR409C_folding => YLR409C_misfolding  (nucleus)

11924. YLR409C Misfolding
   YLR409C_misfolding => YLR409C_subunit  (nucleus)

11925. YLR430W folding into n
   YLR430W_peptide => YLR430W_folding  (nucleus)

11926. YLR430W Misfolding
   YLR430W_folding => YLR430W_misfolding  (nucleus)

11927. YLR430W Misfolding
   YLR430W_misfolding => YLR430W_subunit  (nucleus)

11928. YLR449W folding into n
   YLR449W_peptide => YLR449W_folding  (nucleus)

11929. YLR449W Misfolding
   YLR449W_folding => YLR449W_misfolding  (nucleus)

11930. YLR449W Misfolding
   YLR449W_misfolding => YLR449W_subunit  (nucleus)

11931. YML074C folding into n
   YML074C_peptide => YML074C_folding  (nucleus)

11932. YML074C Misfolding
   YML074C_folding => YML074C_misfolding  (nucleus)

11933. YML074C Misfolding
   YML074C_misfolding => YML074C_subunit  (nucleus)

11934. YML093W folding into n
   YML093W_peptide => YML093W_folding  (nucleus)

11935. YML093W Misfolding
   YML093W_folding => YML093W_misfolding  (nucleus)

11936. YML093W Misfolding
   YML093W_misfolding => YML093W_subunit  (nucleus)

11937. YMR049C folding into n
   YMR049C_peptide => YMR049C_folding  (nucleus)

11938. YMR049C Misfolding
   YMR049C_folding => YMR049C_misfolding  (nucleus)

11939. YMR049C Misfolding
   YMR049C_misfolding => YMR049C_subunit  (nucleus)

11940. YMR093W folding into n
   YMR093W_peptide => YMR093W_folding  (nucleus)

11941. YMR093W Misfolding
   YMR093W_folding => YMR093W_misfolding  (nucleus)

11942. YMR093W Misfolding
   YMR093W_misfolding => YMR093W_subunit  (nucleus)

11943. YMR128W folding into n
   YMR128W_peptide => YMR128W_folding  (nucleus)

11944. YMR128W Misfolding
   YMR128W_folding => YMR128W_misfolding  (nucleus)

11945. YMR128W Misfolding
   YMR128W_misfolding => YMR128W_subunit  (nucleus)

11946. YMR229C folding into n
   YMR229C_peptide => YMR229C_folding  (nucleus)

11947. YMR229C Misfolding
   YMR229C_folding => YMR229C_misfolding  (nucleus)

11948. YMR229C Misfolding
   YMR229C_misfolding => YMR229C_subunit  (nucleus)

11949. YMR290C folding into n
   YMR290C_peptide => YMR290C_folding  (nucleus)

11950. YMR290C Misfolding
   YMR290C_folding => YMR290C_misfolding  (nucleus)

11951. YMR290C Misfolding
   YMR290C_misfolding => YMR290C_subunit  (nucleus)

11952. YNL002C folding into n
   YNL002C_peptide => YNL002C_folding  (nucleus)

11953. YNL002C Misfolding
   YNL002C_folding => YNL002C_misfolding  (nucleus)

11954. YNL002C Misfolding
   YNL002C_misfolding => YNL002C_subunit  (nucleus)

11955. YNL061W folding into n
   YNL061W_peptide => YNL061W_folding  (nucleus)

11956. YNL061W Misfolding
   YNL061W_folding => YNL061W_misfolding  (nucleus)

11957. YNL061W Misfolding
   YNL061W_misfolding => YNL061W_subunit  (nucleus)

11958. YNL075W folding into n
   YNL075W_peptide => YNL075W_folding  (nucleus)

11959. YNL075W Misfolding
   YNL075W_folding => YNL075W_misfolding  (nucleus)

11960. YNL075W Misfolding
   YNL075W_misfolding => YNL075W_subunit  (nucleus)

11961. YNL182C folding into n
   YNL182C_peptide => YNL182C_folding  (nucleus)

11962. YNL182C Misfolding
   YNL182C_folding => YNL182C_misfolding  (nucleus)

11963. YNL182C Misfolding
   YNL182C_misfolding => YNL182C_subunit  (nucleus)

11964. YNL227C folding into n
   YNL227C_peptide => YNL227C_folding  (nucleus)

11965. YNL227C Misfolding
   YNL227C_folding => YNL227C_misfolding  (nucleus)

11966. YNL227C Misfolding
   YNL227C_misfolding => YNL227C_subunit  (nucleus)

11967. YNR038W folding into n
   YNR038W_peptide => YNR038W_folding  (nucleus)

11968. YNR038W Misfolding
   YNR038W_folding => YNR038W_misfolding  (nucleus)

11969. YNR038W Misfolding
   YNR038W_misfolding => YNR038W_subunit  (nucleus)

11970. YNR053C folding into n
   YNR053C_peptide => YNR053C_folding  (nucleus)

11971. YNR053C Misfolding
   YNR053C_folding => YNR053C_misfolding  (nucleus)

11972. YNR053C Misfolding
   YNR053C_misfolding => YNR053C_subunit  (nucleus)

11973. YNR054C folding into n
   YNR054C_peptide => YNR054C_folding  (nucleus)

11974. YNR054C Misfolding
   YNR054C_folding => YNR054C_misfolding  (nucleus)

11975. YNR054C Misfolding
   YNR054C_misfolding => YNR054C_subunit  (nucleus)

11976. YOL010W folding into n
   YOL010W_peptide => YOL010W_folding  (nucleus)

11977. YOL010W Misfolding
   YOL010W_folding => YOL010W_misfolding  (nucleus)

11978. YOL010W Misfolding
   YOL010W_misfolding => YOL010W_subunit  (nucleus)

11979. YOL041C folding into n
   YOL041C_peptide => YOL041C_folding  (nucleus)

11980. YOL041C Misfolding
   YOL041C_folding => YOL041C_misfolding  (nucleus)

11981. YOL041C Misfolding
   YOL041C_misfolding => YOL041C_subunit  (nucleus)

11982. YOL077C folding into n
   YOL077C_peptide => YOL077C_folding  (nucleus)

11983. YOL077C Misfolding
   YOL077C_folding => YOL077C_misfolding  (nucleus)

11984. YOL077C Misfolding
   YOL077C_misfolding => YOL077C_subunit  (nucleus)